Transport, Inner Membrane in an organism or community that the file does not name (part 2 of 2)
Subsystem of SRR9275333.asm1 (Gibbons-Lab/2021_microbiome_course_data), a genome-scale metabolic model of an organism or community that the file does not name. It holds 205 reactions and 94 genes.
The model file names no subsystems; reactions are grouped by the subsystem or pathway that their identifiers have in BiGG, VMH, KEGG or MetaCyc, so a group may be only a fragment of its pathway.

- ATP [cytosol] + H2O [cytosol] + Ornithine [periplasm] → ADP [cytosol] + H+ [cytosol] + Ornithine [cytosol] + Phosphate [cytosol]. Ornithine transport via ABC system (periplasm) (EC 3.6.3.21), encoded by k141_60_161 or (k141_35_4 and k141_60_161) or (k141_35_4 and k141_35_5 and k141_60_161) or (k141_24_41 and k141_24_44 and k141_35_4 and k141_87_105). Rhea 29883, 29884; MetaNetX MNXR102222.
- ATP [cytosol] + H2O [cytosol] + 1,2-didodecanoyl-sn-glycerol 3-phosphate [cytosol] → ADP [cytosol] + H+ [cytosol] + 1,2-didodecanoyl-sn-glycerol 3-phosphate [periplasm] + Phosphate [cytosol]. Phosphatidate transport via ABC system (n-C12:0, periplasm), encoded by k141_3_42. MetaNetX MNXR102304.
- ATP [cytosol] + H2O [cytosol] + 1,2-ditetradecanoyl-sn-glycerol 3-phosphate [cytosol] → ADP [cytosol] + H+ [cytosol] + 1,2-ditetradecanoyl-sn-glycerol 3-phosphate [periplasm] + Phosphate [cytosol]. Phosphatidate transport via ABC system (n-C14:0, periplasm), encoded by k141_3_42. MetaNetX MNXR102305.
- ATP [cytosol] + H2O [cytosol] + 1,2-ditetradec-7-enoyl-sn-glycerol 3-phosphate [cytosol] → ADP [cytosol] + H+ [cytosol] + 1,2-ditetradec-7-enoyl-sn-glycerol 3-phosphate [periplasm] + Phosphate [cytosol]. Phosphatidate transport via ABC system (n-C14:1, periplasm), encoded by k141_3_42. MetaNetX MNXR102306.
- ATP [cytosol] + H2O [cytosol] + 1,2-dihexadecanoyl-sn-glycerol 3-phosphate [cytosol] → ADP [cytosol] + H+ [cytosol] + 1,2-dihexadecanoyl-sn-glycerol 3-phosphate [periplasm] + Phosphate [cytosol]. Phosphatidate transport via ABC system (n-C16:0, periplasm), encoded by k141_3_42. MetaNetX MNXR102307.
- ATP [cytosol] + H2O [cytosol] + 1,2-dihexadec-9-enoyl-sn-glycerol 3-phosphate [cytosol] → ADP [cytosol] + H+ [cytosol] + 1,2-dihexadec-9-enoyl-sn-glycerol 3-phosphate [periplasm] + Phosphate [cytosol]. Phosphatidate transport via ABC system (n-C16:1, periplasm), encoded by k141_3_42. MetaNetX MNXR102308.
- ATP [cytosol] + H2O [cytosol] + 1,2-dioctadecanoyl-sn-glycerol 3-phosphate [cytosol] → ADP [cytosol] + H+ [cytosol] + 1,2-dioctadecanoyl-sn-glycerol 3-phosphate [periplasm] + Phosphate [cytosol]. Phosphatidate transport via ABC system (n-C18:0, periplasm), encoded by k141_3_42. MetaNetX MNXR102309.
- ATP [cytosol] + H2O [cytosol] + 1,2-dioctadec-11-enoyl-sn-glycerol 3-phosphate [cytosol] → ADP [cytosol] + H+ [cytosol] + 1,2-dioctadec-11-enoyl-sn-glycerol 3-phosphate [periplasm] + Phosphate [cytosol]. Phosphatidate transport via ABC system (n-C18:1, periplasm), encoded by k141_3_42. MetaNetX MNXR102310.
- ATP [cytosol] + H2O [cytosol] + Phosphatidylethanolamine (didodecanoyl, n-C12:0) [cytosol] → ADP [cytosol] + H+ [cytosol] + Phosphatidylethanolamine (didodecanoyl, n-C12:0) [periplasm] + Phosphate [cytosol]. Phosphatidylethanolamine transport via ABC system (n-C12:0, periplasm), encoded by k141_3_42. MetaNetX MNXR102441.
- ATP [cytosol] + H2O [cytosol] + Phosphatidylethanolamine (ditetradecanoyl, n-C14:0) [cytosol] → ADP [cytosol] + H+ [cytosol] + Phosphatidylethanolamine (ditetradecanoyl, n-C14:0) [periplasm] + Phosphate [cytosol]. Phosphatidylethanolamine transport via ABC system (n-C14:0, periplasm), encoded by k141_3_42. MetaNetX MNXR102442.
- ATP [cytosol] + H2O [cytosol] + Phosphatidylethanolamine (ditetradec-7-enoyl, n-C14:1) [cytosol] → ADP [cytosol] + H+ [cytosol] + Phosphatidylethanolamine (ditetradec-7-enoyl, n-C14:1) [periplasm] + Phosphate [cytosol]. Phosphatidylethanolamine transport via ABC system (n-C14:1, periplasm), encoded by k141_3_42. MetaNetX MNXR102443.
- ATP [cytosol] + H2O [cytosol] + Phosphatidylethanolamine (dihexadecanoyl, n-C16:0) [cytosol] → ADP [cytosol] + H+ [cytosol] + Phosphatidylethanolamine (dihexadecanoyl, n-C16:0) [periplasm] + Phosphate [cytosol]. Phosphatidylethanolamine transport via ABC system (n-C16:0, periplasm), encoded by k141_3_42. MetaNetX MNXR102444.
- ATP [cytosol] + H2O [cytosol] + Phosphatidylethanolamine (dihexadec-9enoyl, n-C16:1) [cytosol] → ADP [cytosol] + H+ [cytosol] + Phosphatidylethanolamine (dihexadec-9enoyl, n-C16:1) [periplasm] + Phosphate [cytosol]. Phosphatidylethanolamine transport via ABC system (n-C16:1, periplasm), encoded by k141_3_42. MetaNetX MNXR102445.
- ATP [cytosol] + H2O [cytosol] + Phosphatidylethanolamine (dioctadecanoyl, n-C18:0) [cytosol] → ADP [cytosol] + H+ [cytosol] + Phosphatidylethanolamine (dioctadecanoyl, n-C18:0) [periplasm] + Phosphate [cytosol]. Phosphatidylethanolamine transport via ABC system (n-C18:0, periplasm), encoded by k141_3_42. MetaNetX MNXR102450.
- ATP [cytosol] + H2O [cytosol] + Phosphatidylethanolamine (dioctadec-11-enoyl, n-C18:1) [cytosol] → ADP [cytosol] + H+ [cytosol] + Phosphatidylethanolamine (dioctadec-11-enoyl, n-C18:1) [periplasm] + Phosphate [cytosol]. Phosphatidylethanolamine transport via ABC system (n-C18:1, periplasm), encoded by k141_3_42. MetaNetX MNXR102459.
- ATP [cytosol] + H2O [cytosol] + Phosphatidylglycerol (didodecanoyl, n-C12:0) [cytosol] → ADP [cytosol] + H+ [cytosol] + Phosphatidylglycerol (didodecanoyl, n-C12:0) [periplasm] + Phosphate [cytosol]. Phosphatidylglycerol transport via ABC system (n-C12:0, periplasm), encoded by k141_3_42. MetaNetX MNXR102516.
- ATP [cytosol] + H2O [cytosol] + Phosphatidylglycerol (ditetradecanoyl, n-C14:0) [cytosol] → ADP [cytosol] + H+ [cytosol] + Phosphatidylglycerol (ditetradecanoyl, n-C14:0) [periplasm] + Phosphate [cytosol]. Phosphatidylglycerol transport via ABC system (n-C14:0, periplasm), encoded by k141_3_42. MetaNetX MNXR102517.
- ATP [cytosol] + H2O [cytosol] + Phosphatidylglycerol (ditetradec-7-enoyl, n-C14:1) [cytosol] → ADP [cytosol] + H+ [cytosol] + Phosphatidylglycerol (ditetradec-7-enoyl, n-C14:1) [periplasm] + Phosphate [cytosol]. Phosphatidylglycerol transport via ABC system (n-C14:1, periplasm), encoded by k141_3_42. MetaNetX MNXR102518.
- ATP [cytosol] + H2O [cytosol] + Phosphatidylglycerol (dihexadecanoyl, n-C16:0) [cytosol] → ADP [cytosol] + H+ [cytosol] + Phosphatidylglycerol (dihexadecanoyl, n-C16:0) [periplasm] + Phosphate [cytosol]. Phosphatidylglycerol transport via ABC system (n-C16:0, periplasm), encoded by k141_3_42. MetaNetX MNXR102519.
- ATP [cytosol] + H2O [cytosol] + Phosphatidylglycerol (dihexadec-9-enoyl, n-C16:1) [cytosol] → ADP [cytosol] + H+ [cytosol] + Phosphatidylglycerol (dihexadec-9-enoyl, n-C16:1) [periplasm] + Phosphate [cytosol]. Phosphatidylglycerol transport via ABC system (n-C16:1, periplasm), encoded by k141_3_42. MetaNetX MNXR102520.
- ATP [cytosol] + H2O [cytosol] + Phosphatidylglycerol (dioctadecanoyl, n-C18:0) [cytosol] → ADP [cytosol] + H+ [cytosol] + Phosphatidylglycerol (dioctadecanoyl, n-C18:0) [periplasm] + Phosphate [cytosol]. Phosphatidylglycerol transport via ABC system (n-C18:0, periplasm), encoded by k141_3_42. MetaNetX MNXR102521.
- ATP [cytosol] + H2O [cytosol] + Phosphatidylglycerol (dioctadec-11-enoyl, n-C18:1) [cytosol] → ADP [cytosol] + H+ [cytosol] + Phosphatidylglycerol (dioctadec-11-enoyl, n-C18:1) [periplasm] + Phosphate [cytosol]. Phosphatidylglycerol transport via ABC system (n-C18:1, periplasm), encoded by k141_3_42. MetaNetX MNXR102524.
- ATP [cytosol] + H2O [cytosol] + Phosphatidylglycerophosphate (didodecanoyl, n-C12:0) [cytosol] → ADP [cytosol] + H+ [cytosol] + Phosphatidylglycerophosphate (didodecanoyl, n-C12:0) [periplasm] + Phosphate [cytosol]. Phosphatidylglycerophosphate transport via ABC system (n-C12:0, periplasm), encoded by k141_3_42. MetaNetX MNXR102550.
- ATP [cytosol] + H2O [cytosol] + Phosphatidylglycerophosphate (ditetradecanoyl, n-C14:0) [cytosol] → ADP [cytosol] + H+ [cytosol] + Phosphatidylglycerophosphate (ditetradecanoyl, n-C14:0) [periplasm] + Phosphate [cytosol]. Phosphatidylglycerophosphate transport via ABC system (n-C14:0, periplasm), encoded by k141_3_42. MetaNetX MNXR102551.
- ATP [cytosol] + H2O [cytosol] + Phosphatidylglycerophosphate (ditetradec-7-enoyl, n-C14:1) [cytosol] → ADP [cytosol] + H+ [cytosol] + Phosphatidylglycerophosphate (ditetradec-7-enoyl, n-C14:1) [periplasm] + Phosphate [cytosol]. Phosphatidylglycerophosphate transport via ABC system (n-C14:1, periplasm), encoded by k141_3_42. MetaNetX MNXR102552.
- ATP [cytosol] + H2O [cytosol] + Phosphatidylglycerophosphate (dihexadecanoyl, n-C16:0) [cytosol] → ADP [cytosol] + H+ [cytosol] + Phosphatidylglycerophosphate (dihexadecanoyl, n-C16:0) [periplasm] + Phosphate [cytosol]. Phosphatidylglycerophosphate transport via ABC system (n-C16:0, periplasm), encoded by k141_3_42. MetaNetX MNXR102553.
- ATP [cytosol] + H2O [cytosol] + Phosphatidylglycerophosphate (dihexadec-9-enoyl, n-C16:1) [cytosol] → ADP [cytosol] + H+ [cytosol] + Phosphatidylglycerophosphate (dihexadec-9-enoyl, n-C16:1) [periplasm] + Phosphate [cytosol]. Phosphatidylglycerophosphate transport via ABC system (n-C16:1, periplasm), encoded by k141_3_42. MetaNetX MNXR102554.
- ATP [cytosol] + H2O [cytosol] + Phosphatidylglycerophosphate (dioctadecanoyl, n-C18:0) [cytosol] → ADP [cytosol] + H+ [cytosol] + Phosphatidylglycerophosphate (dioctadecanoyl, n-C18:0) [periplasm] + Phosphate [cytosol]. Phosphatidylglycerophosphate transport via ABC system (n-C18:0, periplasm), encoded by k141_3_42. MetaNetX MNXR102555.
- ATP [cytosol] + H2O [cytosol] + Phosphatidylglycerophosphate (dioctadec-11-enoyl, n-C18:1) [cytosol] → ADP [cytosol] + H+ [cytosol] + Phosphatidylglycerophosphate (dioctadec-11-enoyl, n-C18:1) [periplasm] + Phosphate [cytosol]. Phosphatidylglycerophosphate transport via ABC system (n-C18:1, periplasm), encoded by k141_3_42. MetaNetX MNXR102558.
- H+ [periplasm] + L-Phenylalanine [periplasm] → H+ [cytosol] + L-Phenylalanine [cytosol]. L-phenylalanine reversible transport via proton symport (periplasm), encoded by k141_3_18. Rhea 28923, 28924; MetaNetX MNXR102635.
- Sodium [periplasm] + Propionate (n-C3:0) [periplasm] → Sodium [cytosol] + Propionate (n-C3:0) [cytosol]. Na+/Propionate symporter (periplasm), encoded by k141_69_211. MetaNetX MNXR103093.
- ATP [cytosol] + H2O [cytosol] + L-Proline [periplasm] → ADP [cytosol] + H+ [cytosol] + Phosphate [cytosol] + L-Proline [cytosol]. L-proline transport via ABC system (periplasm), encoded by k141_3_10 or k141_60_177 or (k141_24_42 and k141_87_102 and k141_87_104) or (k141_69_152 and k141_69_154 and k141_69_155 and k141_69_156 and k141_69_157). Rhea 29815, 29816; MetaNetX MNXR103210.
- H+ [periplasm] + L-Proline [periplasm] → H+ [cytosol] + L-Proline [cytosol]. L-proline reversible transport via proton symport (periplasm), encoded by k141_3_18 or k141_87_95. Rhea 28963, 28964; MetaNetX MNXR103211.
- Sodium [periplasm] + L-Proline [periplasm] → Sodium [cytosol] + L-Proline [cytosol]. Na+/Proline-L symporter (periplasm), encoded by k141_69_211. Rhea 28967, 28968; MetaNetX MNXR103197.
- ATP [cytosol] + H2O [cytosol] + Putrescine [periplasm] → ADP [cytosol] + H+ [cytosol] + Phosphate [cytosol] + Putrescine [cytosol]. Putrescine transport via ABC system (periplasm) (EC 3.6.3.31), encoded by k141_28_106 or k141_35_11 or k141_42_72 or k141_60_39 or k141_69_284 or (k141_35_11 and k141_3_52) or (k141_42_112 and k141_60_39). Rhea 29995, 29996; MetaNetX MNXR103338.
- H+ [periplasm] + Putrescine [periplasm] → H+ [cytosol] + Putrescine [cytosol]. Putrescine transport in via proton symport, encoded by k141_60_193. Rhea 28891, 28892; MetaNetX MNXR103340.
- Quinate [periplasm] ⇌ Quinate [cytosol]. Quinate transport (periplasm), no gene assigned. Rhea 35195, 35196; MetaNetX MNXR103397.
- H+ [periplasm] + Quinate [periplasm] → H+ [cytosol] + Quinate [cytosol]. Quinateproton symport transport, encoded by k141_69_148. MetaNetX MNXR103399.
- 3 hydroxy 5Z 8Z tetradecedienic acid [periplasm] ⇌ 3 hydroxy 5Z 8Z tetradecedienic acid [cytosol]. R 3 Hydroxy acid transport diffusion C142   periplasm, no gene assigned.
- ATP [cytosol] + H2O [cytosol] + D-Ribose [periplasm] → ADP [cytosol] + H+ [cytosol] + Phosphate [cytosol] + D-Ribose [cytosol]. D-ribose transport via ABC system (periplasm) (EC 3.6.3.17), encoded by k141_69_39 or (k141_69_39 and k141_87_117) or (k141_28_10 and k141_44_59 and k141_87_116) or (k141_69_39 and k141_87_114 and k141_87_116) or (k141_87_114 and k141_87_115 and k141_87_116) or (k141_87_114 and k141_87_116 and k141_87_117) or (k141_87_114 and k141_87_115 and k141_87_116 and k141_87_117). Rhea 29903, 29904; MetaNetX MNXR104034.
- ATP [cytosol] + H2O [cytosol] + Salmochelin-S4 [cytosol] → ADP [cytosol] + H+ [cytosol] + Phosphate [cytosol] + Salmochelin-S4 [periplasm]. Salmochelin S4 transport via ABC system periplasm, encoded by k141_3_41. MetaNetX MNXR104260.
- H+ [periplasm] + Shikimate [periplasm] → H+ [cytosol] + Shikimate [cytosol]. Shikimate transport in via proton symport (periplasm), encoded by k141_69_148. Rhea 28971, 28972; MetaNetX MNXR104393.
- ATP [cytosol] + H2O [cytosol] + Sulfite [periplasm] → ADP [cytosol] + H+ [cytosol] + Phosphate [cytosol] + Sulfite [cytosol]. Sulfite transport via ABC system (periplasm), encoded by k141_60_177 or (k141_42_112 and k141_44_55). MetaNetX MNXR104458.
- Phosphoenolpyruvate [cytosol] + Sucrose [periplasm] → Pyruvate [cytosol] + Sucrose 6-phosphate [cytosol]. Sucrose transport via PEP:Pyr  (periplasm), encoded by k141_34_10 or k141_79_17. MetaNetX MNXR104643.
- H+ [periplasm] + Thymine [periplasm] → H+ [cytosol] + Thymine [cytosol]. Thymine transport out via proton antiport  periplasm, encoded by k141_28_48.
- 2 4 6 Trinitrotoluene [periplasm] → 2 4 6 Trinitrotoluene [cytosol]. Trinitrotoluene transport via diffusion  periplasm to cytosol  irreversible, no gene assigned.
- Phosphoenolpyruvate [cytosol] + Trehalose [periplasm] → Pyruvate [cytosol] + Alpha,alpha'-Trehalose 6-phosphate [cytosol]. Trehalose transport via PEP:Pyr PTS (periplasm) (EC 2.7.1.69), encoded by k141_34_10. MetaNetX MNXR104931.
- H+ [periplasm] + L-Tryptophan [periplasm] → H+ [cytosol] + L-Tryptophan [cytosol]. L-tryptophan reversible transport via proton symport (periplasm), encoded by k141_3_18. Rhea 28879, 28880; MetaNetX MNXR104950.
- H+ [periplasm] + L-Tyrosine [periplasm] → H+ [cytosol] + L-Tyrosine [cytosol]. L-tyrosine reversible transport via proton symport (periplasm), encoded by k141_3_18. Rhea 28875, 28876; MetaNetX MNXR105003.
- 4-Hydroxybenzoate [periplasm] + H+ [periplasm] → 4-Hydroxybenzoate [cytosol] + H+ [cytosol]. UHBZ1t LPAREN pp RPAREN, encoded by k141_42_63. MetaNetX MNXR105109.
- H+ [periplasm] + Urate [periplasm] → H+ [cytosol] + Urate [cytosol]. Uric acid transporter, encoded by k141_75_42.
- H+ [periplasm] + Uracil [periplasm] → H+ [cytosol] + Uracil [cytosol]. Uracil transport in via proton symport (periplasm), encoded by k141_75_21 or k141_75_42. Rhea 29239, 29240; MetaNetX MNXR105148.
- Urea [periplasm] ⇌ Urea [cytosol]. Urea transport via facilitate diffusion (periplasm), encoded by k141_34_11. Rhea 32799, 32800; MetaNetX MNXR105156.
- H+ [periplasm] + Xanthine [periplasm] → H+ [cytosol] + Xanthine [cytosol]. Xanthine transport in via proton symport (periplasm), encoded by k141_75_21 or k141_75_42. Rhea 29663, 29664; MetaNetX MNXR105227.
- ATP [cytosol] + H2O [cytosol] + D-Xylose [periplasm] → ADP [cytosol] + H+ [cytosol] + Phosphate [cytosol] + D-Xylose [cytosol]. D-xylose transport via ABC system (periplasm), encoded by (k141_69_38 and k141_69_39) or (k141_69_38 and k141_69_39 and k141_69_40). Rhea 29899, 29900; MetaNetX MNXR105268.
- H+ [periplasm] + D-Xylose [periplasm] → H+ [cytosol] + D-Xylose [cytosol]. D-xylose transport in via proton symport (periplasm), encoded by k141_79_18. Rhea 28959, 28960; MetaNetX MNXR105271.
- ATP [cytosol] + H2O [cytosol] + (2R,4S)-2-methyl-2,3,3,4-tetrahydroxytetrahydrofuran [periplasm] → ADP [cytosol] + H+ [cytosol] + (2R,4S)-2-methyl-2,3,3,4-tetrahydroxytetrahydrofuran [cytosol] + Phosphate [cytosol]. Autoinducer-2 ABC transporter, encoded by k141_69_154 and k141_87_117.
- (2R,4S)-2-methyl-2,3,3,4-tetrahydroxytetrahydrofuran [cytosol] → (2R,4S)-2-methyl-2,3,3,4-tetrahydroxytetrahydrofuran [periplasm]. Quorum signal AI-2 exporter, no gene assigned.
- L-Arabinose [periplasm] + ATP [cytosol] + H2O [cytosol] → ADP [cytosol] + L-Arabinose [cytosol] + H+ [cytosol] + Phosphate [cytosol]. L-arabinose transport via ABC system (periplasm) (EC 3.6.3.17), encoded by k141_69_39 or k141_69_42 or k141_87_115. MetaNetX MNXR95935.
- L-Arabinose [cytosol] + H+ [periplasm] → L-Arabinose [periplasm] + H+ [cytosol]. L-arabinose transport via proton antiport (periplasm), no gene assigned. MetaNetX MNXR95937.
- L-Arabinose [periplasm] + H+ [periplasm] → L-Arabinose [cytosol] + H+ [cytosol]. L-arabinose transport via proton symport (periplasm), encoded by k141_79_18. MetaNetX MNXR95936.
- Arsenate [periplasm] + H+ [periplasm] → Arsenate [cytosol] + H+ [cytosol]. Arsenate reversible transport via symport (periplasm), encoded by k141_75_27. MetaNetX MNXR96074.
- Arsenate [cytosol] + Sodium [periplasm] → Arsenate [periplasm] + Sodium [cytosol]. Arsenate transporter via sodium antiport (periplasm), encoded by k141_28_95. MetaNetX MNXR96075.
- ATP [cytosol] + D-Carnitine [periplasm] + H2O [cytosol] → ADP [cytosol] + D-Carnitine [cytosol] + H+ [cytosol] + Phosphate [cytosol]. D-carnitine transport via ABC system (periplasm), encoded by k141_3_10. MetaNetX MNXR96902.
- D-Carnitine [cytosol] + L-Carnitine [periplasm] → D-Carnitine [periplasm] + L-Carnitine [cytosol]. L-carnitine/D-carnitine antiporter (periplasm), no gene assigned. MetaNetX MNXR96909.
- D-Carnitine [periplasm] + H+ [periplasm] → D-Carnitine [cytosol] + H+ [cytosol]. D-carnitine outward transport (H+ antiport), encoded by k141_87_95. MetaNetX MNXR96903.
- ATP [cytosol] + Chromate [periplasm] + H2O [cytosol] → ADP [cytosol] + Chromate [cytosol] + H+ [cytosol] + Phosphate [cytosol]. Chromate transport via ABC system (periplasm), encoded by k141_60_177 or (k141_42_112 and k141_44_55). MetaNetX MNXR96912.
- Chromate [cytosol] + H+ [periplasm] → Chromate [periplasm] + H+ [cytosol]. Chromate transport out via proton antiport (cytoplasm to periplasm), no gene assigned. MetaNetX MNXR96913.
- ATP [cytosol] + L-Cysteine [cytosol] + H2O [cytosol] → ADP [cytosol] + L-Cysteine [periplasm] + H+ [cytosol] + Phosphate [cytosol]. L-cysteine export via ABC system (cytoplasm to periplasm) (EC 3.6.3.21), encoded by k141_28_16 or (k141_28_16 and k141_3_42) or (k141_28_16 and k141_75_47). Rhea 29783, 29784; MetaNetX MNXR97026.
- ATP [cytosol] + L-Cysteine [periplasm] + H2O [cytosol] → ADP [cytosol] + L-Cysteine [cytosol] + H+ [cytosol] + Phosphate [cytosol]. L-cysteine uptake via ABC system (periplasm) (EC 3.6.3.21), encoded by (k141_24_41 and k141_24_43 and k141_24_44) or (k141_24_43 and k141_24_44 and k141_35_5). Rhea 29783, 29784; MetaNetX MNXR97025.
- D Arabinose [periplasm] + ATP [cytosol] + H2O [cytosol] → ADP [cytosol] + D Arabinose [cytosol] + H+ [cytosol] + Phosphate [cytosol]. D-arabinose transport via ABC system (periplasm), encoded by k141_69_39 or k141_69_42. MetaNetX MNXR95934.
- D Arabinose [cytosol] + H+ [periplasm] → D Arabinose [periplasm] + H+ [cytosol]. D-arabinose transport via proton antiport (periplasm), no gene assigned. MetaNetX MNXR97149.
- D Arabinose [periplasm] + H+ [periplasm] → D Arabinose [cytosol] + H+ [cytosol]. D-arabinose transport via proton symport (periplasm), encoded by k141_79_18. MetaNetX MNXR97148.
- ATP [cytosol] + Glycine betaine [periplasm] + H2O [cytosol] → ADP [cytosol] + Glycine betaine [cytosol] + H+ [cytosol] + Phosphate [cytosol]. Glycine betaine transport via ABC system (periplasm), encoded by k141_44_55. Rhea 32783, 32784; MetaNetX MNXR100314.
- Glycine betaine [cytosol] + H+ [periplasm] → Glycine betaine [periplasm] + H+ [cytosol]. Glycine betaine transport via proton antiport (periplasm), no gene assigned.
- Glycine betaine [periplasm] + H+ [periplasm] → Glycine betaine [cytosol] + H+ [cytosol]. Glycine betaine transport via proton symport (periplasm), encoded by k141_87_95. MetaNetX MNXR100315.
- Glycine [periplasm] + H+ [periplasm] → Glycine [cytosol] + H+ [cytosol]. Glycine transport in via proton symport (periplasm), encoded by k141_3_22. Rhea 28899, 28900; MetaNetX MNXR100368.
- Glycine [cytosol] ⇌ Glycine [periplasm]. Glycine transport via facillitated diffusion, encoded by k141_34_11.
- ATP [cytosol] + Reduced glutathione [cytosol] + H2O [cytosol] → ADP [cytosol] + Reduced glutathione [periplasm] + H+ [cytosol] + Phosphate [cytosol]. Glutathione export via ABC system (cytoplasm to periplasm), encoded by k141_28_16 or k141_3_42 or (k141_28_16 and k141_3_42) or (k141_28_16 and k141_75_47). Rhea 29787, 29788; MetaNetX MNXR100447.
- ATP [cytosol] + Reduced glutathione [periplasm] + H2O [cytosol] → ADP [cytosol] + Reduced glutathione [cytosol] + H+ [cytosol] + Phosphate [cytosol]. Reduced glutathione via ABC system (periplasm), encoded by (k141_42_54 and k141_42_55 and k141_42_93) or (k141_42_54 and k141_42_55 and k141_42_56 and k141_42_93). Rhea 29787, 29788; MetaNetX MNXR100448.
- H+ [periplasm] + L-Homoserine [cytosol] → H+ [cytosol] + L-Homoserine [periplasm]. L-homoserineserine efflux via proton symport, encoded by k141_23_62. Rhea 29003, 29004; MetaNetX MNXR100676.
- H+ [periplasm] + L-Homoserine [periplasm] → H+ [cytosol] + L-Homoserine [cytosol]. L homoserine via proton symport, no gene assigned.
- ATP [cytosol] + H2O [cytosol] + L-Isoleucine [periplasm] → ADP [cytosol] + H+ [cytosol] + L-Isoleucine [cytosol] + Phosphate [cytosol]. L-isoleucine transport via ABC system (periplasm), encoded by (k141_69_154 and k141_69_155) or (k141_24_42 and k141_87_102 and k141_87_104) or (k141_69_154 and k141_69_155 and k141_69_157). Rhea 29819, 29820; MetaNetX MNXR100821.
- H+ [periplasm] + L-Isoleucine [cytosol] → H+ [cytosol] + L-Isoleucine [periplasm]. L-isoleucine transport out via proton antiport (periplasm), encoded by k141_23_66.
- H+ [periplasm] + L-Isoleucine [periplasm] → H+ [cytosol] + L-Isoleucine [cytosol]. L-isoleucine reversible transport via proton symport (periplasm), encoded by k141_44_79. MetaNetX MNXR100822.
- H+ [periplasm] + Lactose [cytosol] → H+ [cytosol] + Lactose [periplasm]. Lactose transport via proton aniport (periplasm), no gene assigned. Rhea 28863, 28864; MetaNetX MNXR101026.
- H+ [periplasm] + Lactose [periplasm] → H+ [cytosol] + Lactose [cytosol]. Lactose transport via proton symport (periplasm), encoded by k141_24_71. Rhea 28867, 28868; MetaNetX MNXR101025.
- ATP [cytosol] + H2O [cytosol] + L-Leucine [periplasm] → ADP [cytosol] + H+ [cytosol] + L-Leucine [cytosol] + Phosphate [cytosol]. L-leucine transport via ABC system (periplasm), encoded by (k141_69_154 and k141_69_155) or (k141_24_42 and k141_87_102 and k141_87_104) or (k141_69_154 and k141_69_155 and k141_69_157) or (k141_69_152 and k141_69_154 and k141_69_155 and k141_69_156 and k141_69_157). Rhea 29807, 29808; MetaNetX MNXR101054.
- H+ [periplasm] + L-Leucine [cytosol] → H+ [cytosol] + L-Leucine [periplasm]. L-leucine transport out via proton antiport (periplasm), encoded by k141_23_66.
- H+ [periplasm] + L-Leucine [periplasm] → H+ [cytosol] + L-Leucine [cytosol]. L-leucine reversible transport via proton symport (periplasm), encoded by k141_44_79. MetaNetX MNXR101055.
- ATP [cytosol] + H2O [cytosol] + L-Methionine [periplasm] → ADP [cytosol] + H+ [cytosol] + L-Methionine [cytosol] + Phosphate [cytosol]. L-methionine transport via ABC system (periplasm), encoded by (k141_76_7 and k141_76_8) or (k141_76_8 and k141_76_9) or (k141_24_42 and k141_87_102 and k141_87_104). Rhea 29779, 29780; MetaNetX MNXR101489.
- H+ [periplasm] + L-Methionine [cytosol] → H+ [cytosol] + L-Methionine [periplasm]. L-methionine tranport out via proton antiport (periplasm), encoded by k141_23_66.
- Manganese [cytosol] → Manganese [periplasm]. Manganese transport in via permease (no H+), encoded by k141_34_32.
- H+ [periplasm] + Manganese [periplasm] → H+ [cytosol] + Manganese [cytosol]. Manganese (Mn+2) transport in via proton symport (periplasm), encoded by k141_28_5 or k141_60_80. Rhea 29007, 29008; MetaNetX MNXR101681.
- ATP [cytosol] + H2O [cytosol] + Spermidine [periplasm] → ADP [cytosol] + H+ [cytosol] + Phosphate [cytosol] + Spermidine [cytosol]. Spermidine transport via ABC system (periplasm) (EC 3.6.3.31), encoded by k141_28_106 or k141_42_72 or k141_60_39 or k141_69_284 or (k141_35_11 and k141_3_52) or (k141_42_112 and k141_60_39). Rhea 29999, 30000; MetaNetX MNXR104494.
- H+ [periplasm] + Spermidine [cytosol] → H+ [cytosol] + Spermidine [periplasm]. Spermidine transport out via proton antiport (periplasm), no gene assigned. Rhea 28735, 28736; MetaNetX MNXR104497.
- ATP [cytosol] + H2O [cytosol] + L-Threonine [periplasm] → ADP [cytosol] + H+ [cytosol] + Phosphate [cytosol] + L-Threonine [cytosol]. L-threonine transport via ABC system (periplasm), encoded by k141_69_154 and k141_69_155. MetaNetX MNXR104849.
- H+ [periplasm] + L-Threonine [cytosol] → H+ [cytosol] + L-Threonine [periplasm]. L-threonine efflux transport via proton antiport (periplasm), encoded by k141_23_62. Rhea 28995, 28996; MetaNetX MNXR104851.
- ATP [cytosol] + H2O [cytosol] + L-Valine [periplasm] → ADP [cytosol] + H+ [cytosol] + Phosphate [cytosol] + L-Valine [cytosol]. L-valine transport via ABC system (periplasm), encoded by (k141_69_154 and k141_69_155) or (k141_24_42 and k141_87_102 and k141_87_104) or (k141_69_154 and k141_69_155 and k141_69_157). Rhea 29803, 29804; MetaNetX MNXR105187.
- H+ [periplasm] + L-Valine [cytosol] → H+ [cytosol] + L-Valine [periplasm]. L-valine transport out via proton antiport (periplasm), encoded by k141_23_66.
- H+ [periplasm] + L-Valine [periplasm] → H+ [cytosol] + L-Valine [cytosol]. L-valine reversible transport via proton symport (periplasm), encoded by k141_44_79. MetaNetX MNXR105188.